One subsystem of KBase model GCF_000959245.1, a genome-scale metabolic model of Burkholderia ubonensis MSMB22: 9 reactions and 6 genes.
The model file names no subsystems; reactions are grouped by the subsystem or pathway that their identifiers have in BiGG, VMH, KEGG or MetaCyc, so a group may be only a fragment of its pathway.

1. maltose glucohydrolase, EC 3.2.1.20
   H2O + Maltose → 2 D-Glucose  (cytosol)
   Genes: BW23_RS09850
   KEGG R06084

2. Amylomaltase (maltotetraose), EC 2.4.1.25, 2.4.1.8, 3.2.1.20
   Maltose + Maltotetraose ⇌ D-Glucose + Maltopentaose  (cytosol)
   Genes: BW23_RS08360

3. Amylomaltase (maltopentaose), EC 2.4.1.25, 2.4.1.8, 3.2.1.20
   Maltose + Maltopentaose ⇌ D-Glucose + Maltohexaose  (cytosol)
   Genes: BW23_RS08360

4. Amylomaltase (maltotriose), EC 2.4.1.25, 2.4.1.8, 3.2.1.20
   Maltose + Amylotriose ⇌ D-Glucose + Maltotetraose  (cytosol)
   Genes: BW23_RS08360

5. alpha,alpha-Trehalose glucohydrolase, EC 3.2.1.28
   H2O + TRHL ⇌ 2 D-Glucose  (cytosol)
   Genes: BW23_RS11555
   KEGG R06103

6. Maltose alpha-D-glucosylmutase, EC 5.4.99.16
   Maltose ⇌ TRHL  (cytosol)
   Genes: BW23_RS08380
   KEGG R06218

7. cellobiose glucohydrolase, EC 3.2.1.21
   H2O + CELB → 2 beta-D-Glucose  (cytosol)
   Genes: BW23_RS08490
   KEGG R06092

8. Trehalose-6-phosphate phosphohydrolase, EC 3.1.3.12
   H2O + Trehalose 6-phosphate → Phosphate + TRHL  (cytosol)
   Genes: BW23_RS17815
   KEGG R06228

9. cellobiose glucohydrolase, EC 3.2.1.21, 3.2.1.74
   H2O + CELB → 2 D-Glucose  (cytosol)
   Genes: BW23_RS08490
   KEGG R06104

Subsystem: Starch and sucrose metabolism